AGORA2 Bifidobacterium breve MCC 1340: Peptide metabolism
Organism: Bifidobacterium breve MCC 1340
18 reactions and 2 genes.

- L-alanyl-L-aspartate + Water <=> L-alanine + L-aspartate in the cytosol. Hydrolysis of L-alanyl-L-aspartate (EC 3.4.11.23), encoded by BBM1340_RS01800 or BBM1340_RS05970.
- L-alanyl-L-glutamine + Water <=> L-alanine + L-glutamine in the cytosol. Hydrolysis of L-alanyl-L-glutamine (EC 3.4.11.23), encoded by BBM1340_RS01800 or BBM1340_RS05970.
- L-alanyl-L-glutamate + Water <=> L-alanine + L-glutamate in the cytosol. Hydrolysis of L-alanyl-L-glutamate (EC 3.4.11.23), encoded by BBM1340_RS01800 or BBM1340_RS05970.
- L-alanylglycine + Water <=> L-alanine + Glycine in the cytosol. Hydrolysis of L-alanylglycine (EC 3.4.11.23), encoded by BBM1340_RS01800 or BBM1340_RS05970.
- L-alanyl-L-histidine + Water <=> L-alanine + L-histidine in the cytosol. Hydrolysis of L-alanyl-L-histidine (EC 3.4.11.23), encoded by BBM1340_RS01800 or BBM1340_RS05970.
- L-alanyl-L-leucine + Water <=> L-alanine + L-leucine in the cytosol. Hydrolysis of L-alanyl-L-leucine (EC 3.4.11.23), encoded by BBM1340_RS01800 or BBM1340_RS05970.
- L-alanyl-L-threonine + Water <=> L-alanine + L-threonine in the cytosol. Hydrolysis of L-alanyl-L-threonine (EC 3.4.11.23), encoded by BBM1340_RS01800 or BBM1340_RS05970.
- Water + L-methionyl-L-alanine <=> L-alanine + L-methionine in the cytosol. Hydrolysis of L-methionyl-L-alanine (EC 3.4.11.23), encoded by BBM1340_RS01800 or BBM1340_RS05970.
- Glycyl-L-methionine + Water <=> Glycine + L-methionine in the cytosol. Hydrolysis of Glycyl-L-methionine (EC 3.4.11.23), encoded by BBM1340_RS01800 or BBM1340_RS05970.
- Glycyl-L-asparagine + Water <=> L-asparagine + Glycine in the cytosol. Hydrolysis of Glycyl-L-asparagine (EC 3.4.11.23), encoded by BBM1340_RS01800 or BBM1340_RS05970.
- Glycyl-L-aspartate + Water <=> L-aspartate + Glycine in the cytosol. Hydrolysis of Glycyl-L-aspartate (EC 3.4.11.23), encoded by BBM1340_RS01800 or BBM1340_RS05970.
- Glycyl-L-glutamine + Water <=> L-glutamine + Glycine in the cytosol. Hydrolysis of Glycyl-L-glutamine (EC 3.4.11.23), encoded by BBM1340_RS01800 or BBM1340_RS05970.
- Glycyl-L-glutamate + Water <=> L-glutamate + Glycine in the cytosol. Hydrolysis of Glycyl-L-glutamate (EC 3.4.11.23), encoded by BBM1340_RS01800 or BBM1340_RS05970.
- Glycylleucine + Water <=> Glycine + L-leucine in the cytosol. Hydrolysis of Glycylleucine (EC 3.4.11.2), encoded by BBM1340_RS01800 or BBM1340_RS05970.
- Glycylphenylalanine + Water <=> Glycine + L-phenylalanine in the cytosol. Hydrolysis of Glycylphenylalanine (EC 3.4.11.2), encoded by BBM1340_RS01800 or BBM1340_RS05970.
- Glycylproline + Water <=> Glycine + L-proline in the cytosol. Hydrolysis of Prolylglycine (EC 3.4.13.18), encoded by BBM1340_RS01800 or BBM1340_RS05970.
- Glycyl-L-tyrosine + Water <=> Glycine + L-tyrosine in the cytosol. Hydrolysis of Glycyl-L-tyrosine (EC 3.4.11.23), encoded by BBM1340_RS01800 or BBM1340_RS05970.
- Gly-Cys + Water => L-cysteine + Glycine in the cytosol. Gly-Cys aminopeptidase, encoded by BBM1340_RS01800 or BBM1340_RS05970.

Genes: BBM1340_RS01800, BBM1340_RS05970